A KEGG organism pathway
Organism: Staphylococcus aureus subsp. aureus ECT-R 2 (MSSA) (Prokaryotes > Bacteria > Bacilli > Staphylococcus)
Projected from a reference pathway through KEGG orthologs, so not all of it need apply to this organism.

[Reaction sequence 1 (genes listed for only part of it)]
Step 1: L-Aspartate => 4-Phospho-L-aspartate. ATP + L-Aspartate <=> ADP + 4-Phospho-L-aspartate (R00480, EC 2.7.2.4). Catalysed by aspartate kinase: ECTR2_1186, ECTR2_1250.
Step 2: 4-Phospho-L-aspartate => L-Aspartate 4-semialdehyde. L-Aspartate 4-semialdehyde + Orthophosphate + NADP+ <=> 4-Phospho-L-aspartate + NADPH + H+ (R02291, EC 1.2.1.11). Catalysed by aspartate-semialdehyde dehydrogenase: asd (ECTR2_1251).
Step 3: L-Aspartate 4-semialdehyde => (2S,4S)-4-Hydroxy-2,3,4,5-tetrahydrodipicolinate. L-Aspartate 4-semialdehyde + Pyruvate <=> (2S,4S)-4-Hydroxy-2,3,4,5-tetrahydrodipicolinate + H2O (R10147, EC 4.3.3.7). Catalysed by 4-hydroxy-tetrahydrodipicolinate synthase: dapA (ECTR2_1252).
Step 4: (2S,4S)-4-Hydroxy-2,3,4,5-tetrahydrodipicolinate => 2,3,4,5-Tetrahydrodipicolinate. 2,3,4,5-Tetrahydrodipicolinate + NAD+ + H2O <=> (2S,4S)-4-Hydroxy-2,3,4,5-tetrahydrodipicolinate + NADH + H+ (R04198, EC 1.17.1.8). Catalysed by 4-hydroxy-tetrahydrodipicolinate reductase: dapB (ECTR2_1253). Alternatively: 2,3,4,5-Tetrahydrodipicolinate + NADP+ + H2O <=> (2S,4S)-4-Hydroxy-2,3,4,5-tetrahydrodipicolinate + NADPH + H+ (R04199, EC 1.17.1.8). Catalysed by 4-hydroxy-tetrahydrodipicolinate reductase: dapB.
Step 5: 2,3,4,5-Tetrahydrodipicolinate => N-Acetyl-L-2-amino-6-oxopimelate. 2,3,4,5-Tetrahydrodipicolinate + Acetyl-CoA + H2O <=> N-Acetyl-L-2-amino-6-oxopimelate + CoA (R04364, EC 2.3.1.89). Catalysed by tetrahydrodipicolinate N-acetyltransferase: ECTR2_1254.
Step 6: N-Acetyl-L-2-amino-6-oxopimelate => N6-Acetyl-LL-2,6-diaminoheptanedioate. N6-Acetyl-LL-2,6-diaminoheptanedioate + 2-Oxoglutarate <=> N-Acetyl-L-2-amino-6-oxopimelate + L-Glutamate (R04467, EC 2.6.1.-). Catalysed by aminotransferase: ECTR2_905.
Step 7: N6-Acetyl-LL-2,6-diaminoheptanedioate <=> LL-2,6-Diaminoheptanedioate. Reaction R02733. No gene is listed for this step.
Step 8: LL-2,6-Diaminoheptanedioate <=> meso-2,6-Diaminoheptanedioate. Reaction R02735. No gene is listed for this step.
Step 9: meso-2,6-Diaminoheptanedioate => L-Lysine. meso-2,6-Diaminoheptanedioate <=> L-Lysine + CO2 (R00451, EC 4.1.1.20). Catalysed by diaminopimelate decarboxylase: lysA (ECTR2_1257).

[Further reactions]
N-Succinyl-LL-2,6-diaminoheptanedioate => LL-2,6-Diaminoheptanedioate. N-Succinyl-LL-2,6-diaminoheptanedioate + H2O <=> Succinate + LL-2,6-Diaminoheptanedioate (R02734, EC 3.5.1.18). Catalysed by succinyl-diaminopimelate desuccinylase: ECTR2_1591, ECTR2_1878.
UDP-N-acetylmuramoyl-L-alanyl-gamma-D-glutamyl-meso-2,6-diaminopimelate => UDP-N-acetylmuramoyl-L-alanyl-D-glutamyl-6-carboxy-L-lysyl-D-alanyl-D-alanine. ATP + UDP-N-acetylmuramoyl-L-alanyl-gamma-D-glutamyl-meso-2,6-diaminopimelate + D-Alanyl-D-alanine <=> ADP + Orthophosphate + UDP-N-acetylmuramoyl-L-alanyl-D-glutamyl-6-carboxy-L-lysyl-D-alanyl-D-alanine (R04617, EC 6.3.2.10). Catalysed by UDP-N-acetylmuramoyl-tripeptide--D-alanyl-D-alanine ligase: murF (ECTR2_1938).
L-Homoserine <=> L-Aspartate 4-semialdehyde. L-Homoserine + NAD+ <=> L-Aspartate 4-semialdehyde + NADH + H+ (R01773, EC 1.1.1.3). Catalysed by homoserine dehydrogenase: ECTR2_1187.
L-Homoserine <=> L-Aspartate 4-semialdehyde. L-Homoserine + NADP+ <=> L-Aspartate 4-semialdehyde + NADPH + H+ (R01775, EC 1.1.1.3). Catalysed by homoserine dehydrogenase: ECTR2_1187.

This pathway is Lysine biosynthesis - Staphylococcus aureus subsp. aureus ECT-R 2 (MSSA).
KEGG pathway suc00300
Class: Metabolism > Amino acid metabolism
